One subsystem of AGORA2 Streptococcus mutans TCI 228, a genome-scale metabolic model of Streptococcus mutans TCI 228, version 2.01: 5 reactions and 9 genes.

1. acetolactate decarboxylase, EC 4.1.1.5
   (S)-2-Acetolactate + H+ => (R)-Acetoin + CO2  (cytosol)
   Genes: KAG_RS0106325 or budA

2. acetoin dehydrogenase complex, EC 2.3.1.190
   (R)-Acetoin + CoA + NAD+ <=> Acetaldehyde + Acetyl-CoA + H+ + NADH  (cytosol)
   Genes: KAG_RS0100570 and KAG_RS0100565 and KAG_RS0100560 and KAG_RS0100555

3. R R butanediol dehydrogenase, EC 1.1.1.4
   R R 2 3 Butanediol + NAD+ <=> (R)-Acetoin + H+ + NADH  (cytosol)
   Genes: KAG_RS0105820

4. acyl-CoA dehydrogenase (butanoyl-CoA), EC 1.3.8.1
   crotonoyl-CoA(4-) + H+ + NADH <=> Butanoyl-CoA + NAD+  (cytosol)
   Genes: KAG_RS0104200

5. succinate-semialdehyde dehydrogenase (NAD), reversible, EC 1.2.1.16, 1.2.1.24
   H2O + NAD+ + Succinic semialdehyde <=> 2 H+ + NADH + Succinate  (cytosol)
   Genes: KAG_RS0109265

Genes: KAG_RS0106325, budA, KAG_RS0104200, KAG_RS0100570, KAG_RS0100565, KAG_RS0100560, KAG_RS0100555, KAG_RS0105820, KAG_RS0109265

Subsystem: Butanoate metabolism